# Microbial metabolism in diverse environments - Rhodophyticola porphyridii
KEGG pathway rpoh01120
Organism: Rhodophyticola porphyridii (Prokaryotes > Bacteria > Alphaproteobacteria > Rhodophyticola)
Derived from the reference map by orthology, which does not show that the pathway is active here.
Only part of this genome's gene assignments is listed here.
Class: Pathway map

[Pentose phosphate pathway (Pentose phosphate cycle) (module M00004, complete in this genome)]
1. beta-D-Glucose 6-phosphate <=> D-Glucono-1,5-lactone 6-phosphate. beta-D-Glucose 6-phosphate + NADP+ <=> D-Glucono-1,5-lactone 6-phosphate + NADPH + H+ (R02736, EC 1.1.1.363, 1.1.1.49). Catalysed by glucose-6-phosphate 1-dehydrogenase: zwf (ABWH90_08590). Alternatively: beta-D-Glucose 6-phosphate + NAD+ <=> D-Glucono-1,5-lactone 6-phosphate + NADH + H+ (R10907, EC 1.1.1.363). Catalysed by glucose-6-phosphate 1-dehydrogenase: zwf.
2. D-Glucono-1,5-lactone 6-phosphate <=> 6-Phospho-D-gluconate. D-Glucono-1,5-lactone 6-phosphate + H2O <=> 6-Phospho-D-gluconate (R02035, EC 3.1.1.31). Catalysed by 6-phosphogluconolactonase: pgl (ABWH90_08585).
3. 6-Phospho-D-gluconate <=> D-Ribulose 5-phosphate. 6-Phospho-D-gluconate + NADP+ <=> D-Ribulose 5-phosphate + CO2 + NADPH + H+ (R01528, EC 1.1.1.44). Catalysed by 6-phosphogluconate dehydrogenase: gndA (ABWH90_00685). Alternatively: 6-Phospho-D-gluconate + NAD+ <=> D-Ribulose 5-phosphate + CO2 + NADH + H+ (R10221, EC 1.1.1.343). Catalysed by 6-phosphogluconate dehydrogenase: gndA.
4. D-Ribulose 5-phosphate <=> D-Xylulose 5-phosphate (R01529, EC 5.1.3.1). Catalysed by ribulose-phosphate 3-epimerase: rpe (ABWH90_13015).
5. From the product of step 3: D-Ribulose 5-phosphate <=> D-Ribose 5-phosphate. D-Ribose 5-phosphate <=> D-Ribulose 5-phosphate (R01056, EC 5.3.1.6). Catalysed by ribose 5-phosphate isomerase A: rpiA (ABWH90_02470).
6. D-Ribose 5-phosphate + D-Xylulose 5-phosphate <=> Sedoheptulose 7-phosphate + D-Glyceraldehyde 3-phosphate. Sedoheptulose 7-phosphate + D-Glyceraldehyde 3-phosphate <=> D-Ribose 5-phosphate + D-Xylulose 5-phosphate (R01641, EC 2.2.1.1). Catalysed by transketolase: tkt (ABWH90_09630).
7. Sedoheptulose 7-phosphate + D-Glyceraldehyde 3-phosphate <=> D-Erythrose 4-phosphate + D-Fructose 6-phosphate (R08575, EC 2.2.1.2). Catalysed by transaldolase: fsa (ABWH90_12195).
8. D-Erythrose 4-phosphate + D-Xylulose 5-phosphate <=> D-Fructose 6-phosphate + D-Glyceraldehyde 3-phosphate. D-Fructose 6-phosphate + D-Glyceraldehyde 3-phosphate <=> D-Erythrose 4-phosphate + D-Xylulose 5-phosphate (R01067, EC 2.2.1.1). Catalysed by transketolase: tkt.
9. D-Fructose 6-phosphate <=> alpha-D-Glucose 6-phosphate. alpha-D-Glucose 6-phosphate <=> D-Fructose 6-phosphate (R13199, EC 5.3.1.9). Catalysed by glucose-6-phosphate isomerase: pgi (ABWH90_08580).
10. alpha-D-Glucose 6-phosphate <=> beta-D-Glucose 6-phosphate (R02739, EC 5.3.1.9). Catalysed by glucose-6-phosphate isomerase: pgi.

[Entner-Doudoroff pathway, glucose-6P => glyceraldehyde-3P + pyruvate (module M00008, complete in this genome)]
1. beta-D-Glucose 6-phosphate <=> D-Glucono-1,5-lactone 6-phosphate. Reaction R02736 (zwf), as in step 1 of module M00004.
2. D-Glucono-1,5-lactone 6-phosphate <=> 6-Phospho-D-gluconate. Reaction R02035 (pgl), as in step 2 of module M00004.
3. 6-Phospho-D-gluconate <=> 2-Dehydro-3-deoxy-6-phospho-D-gluconate. 6-Phospho-D-gluconate <=> 2-Dehydro-3-deoxy-6-phospho-D-gluconate + H2O (R02036, EC 4.2.1.12). Catalysed by phosphogluconate dehydratase: edd (ABWH90_08675).
4. 2-Dehydro-3-deoxy-6-phospho-D-gluconate <=> D-Glyceraldehyde 3-phosphate + Pyruvate (R05605, EC 4.1.2.14). Catalysed by 2-dehydro-3-deoxyphosphogluconate aldolase / (4S)-4-hydroxy-2-oxoglutarate aldolase: eda (ABWH90_08670).

[Reductive pentose phosphate cycle (Calvin cycle) (module M00165, partly present)]
1. CO2 + D-Ribulose 1,5-bisphosphate <=> 3-Phospho-D-glycerate. Reaction R00024.
2. 3-Phospho-D-glycerate <=> 3-Phospho-D-glyceroyl phosphate. Reaction R01512.
3. 3-Phospho-D-glyceroyl phosphate <=> D-Glyceraldehyde 3-phosphate. Reaction R01061 or R01063.
4. D-Glyceraldehyde 3-phosphate <=> Glycerone phosphate (R01015, EC 5.3.1.1). Catalysed by triosephosphate isomerase (TIM): tpiA (ABWH90_05545).
5. D-Glyceraldehyde 3-phosphate + Glycerone phosphate <=> D-Fructose 1,6-bisphosphate. Reaction R01068.
6. D-Fructose 1,6-bisphosphate <=> D-Fructose 6-phosphate. D-Fructose 1,6-bisphosphate + H2O <=> D-Fructose 6-phosphate + Orthophosphate (R00762, EC 3.1.3.11). Catalysed by fructose-1,6-bisphosphatase II / sedoheptulose-1,7-bisphosphatase: glpX (ABWH90_02880).
7. D-Fructose 6-phosphate + D-Glyceraldehyde 3-phosphate <=> D-Erythrose 4-phosphate + D-Xylulose 5-phosphate. Reaction R01067 (tkt), as in step 8 of module M00004.
8. D-Erythrose 4-phosphate + Glycerone phosphate <=> Sedoheptulose 1,7-bisphosphate. Reaction R01829.
9. From the product of step 7: D-Erythrose 4-phosphate + D-Fructose 6-phosphate <=> Sedoheptulose 7-phosphate + D-Glyceraldehyde 3-phosphate. Reaction R08575 (fsa), as in step 7 of module M00004.
10. From the product of step 8: Sedoheptulose 1,7-bisphosphate <=> Sedoheptulose 7-phosphate. Sedoheptulose 1,7-bisphosphate + H2O <=> Sedoheptulose 7-phosphate + Orthophosphate (R01845, EC 3.1.3.11, 3.1.3.37). Catalysed by fructose-1,6-bisphosphatase II / sedoheptulose-1,7-bisphosphatase: glpX.
11. Sedoheptulose 7-phosphate + D-Glyceraldehyde 3-phosphate <=> D-Ribose 5-phosphate + D-Xylulose 5-phosphate. Reaction R01641 (tkt), as in step 6 of module M00004.
12. D-Ribose 5-phosphate <=> D-Ribulose 5-phosphate. Reaction R01056 (rpiA), as in step 5 of module M00004.
13. From the product of step 11: D-Xylulose 5-phosphate <=> D-Ribulose 5-phosphate. Reaction R01529 (rpe), as in step 4 of module M00004.
14. D-Ribulose 5-phosphate <=> D-Ribulose 1,5-bisphosphate. Reaction R01523.

[Dimethylsulfoniopropionate (DMSP) degradation, demethylation pathway, DMSP => methanethiol (module M00990, partly present)]
1. S,S-Dimethyl-beta-propiothetin <=> 3-(Methylthio)propanoate. S,S-Dimethyl-beta-propiothetin + Tetrahydrofolate <=> 3-(Methylthio)propanoate + 5-Methyltetrahydrofolate (R10333, EC 2.1.1.269). Catalysed by dimethylsulfoniopropionate demethylase: ABWH90_06195.
2. 3-(Methylthio)propanoate <=> 3-(Methylthio)propanoyl-CoA. Reaction R10820.
3. 3-(Methylthio)propanoyl-CoA <=> 3-(Methylthio)acryloyl-CoA. 3-(Methylthio)propanoyl-CoA + Acceptor <=> 3-(Methylthio)acryloyl-CoA + Reduced acceptor (R11130, EC 1.3.99.41). Catalysed by 3-(methylsulfanyl)propanoyl-CoA dehydrogenase: ABWH90_00135.
4. 3-(Methylthio)acryloyl-CoA <=> Methanethiol + Acetaldehyde. Reaction R10936.

[Further reactions]
  Acetyl-CoA <=> Malonyl-CoA. ATP + Acetyl-CoA + HCO3- <=> ADP + Orthophosphate + Malonyl-CoA (R00742, EC 6.4.1.2). Catalysed by acetyl-CoA carboxylase, biotin carboxylase subunit: accC (ABWH90_04390); acetyl-CoA carboxylase carboxyl transferase subunit beta: accD (ABWH90_17440); acetyl-CoA carboxylase biotin carboxyl carrier protein: accB (ABWH90_04395).
  Propenoyl-CoA <=> Propanoyl-CoA. Propanoyl-CoA + NADP+ <=> Propenoyl-CoA + NADPH + H+ (R00919, EC 1.3.1.-). Catalysed by acrylyl-CoA reductase (NADPH): acuI (ABWH90_06200).
  Propanoyl-CoA <=> (S)-Methylmalonyl-CoA. ATP + Propanoyl-CoA + HCO3- <=> ADP + Orthophosphate + (S)-Methylmalonyl-CoA (R01859, EC 6.4.1.3). Catalysed by propionyl-CoA carboxylase alpha subunit: ABWH90_11385.
  (R)-Methylmalonyl-CoA <=> Succinyl-CoA (R00833, EC 5.4.99.2). Catalysed by methylmalonyl-CoA mutase: scpA (ABWH90_11365).
  Succinate <=> Fumarate. Quinone + Succinate <=> Hydroquinone + Fumarate (R02164, EC 1.3.5.1). Catalysed by succinate dehydrogenase flavoprotein subunit: sdhA (ABWH90_12940); succinate dehydrogenase membrane anchor subunit: sdhD (ABWH90_12935).
  Fumarate <=> (S)-Malate. (S)-Malate <=> Fumarate + H2O (R01082, EC 4.2.1.2). Catalysed by fumarate hydratase, class II: fumC (ABWH90_06140).
  Pyruvate <=> Phosphoenolpyruvate. ATP + Pyruvate + Orthophosphate <=> AMP + Phosphoenolpyruvate + Diphosphate (R00206, EC 2.7.9.1). Catalysed by pyruvate, orthophosphate dikinase: ABWH90_04260.
  Oxaloacetate <=> (S)-Malate. (S)-Malate + NAD+ <=> Oxaloacetate + NADH + H+ (R00342, EC 1.1.1.37). Catalysed by malate dehydrogenase: mdh (ABWH90_12895).
  Succinate <=> Succinyl-CoA. ATP + Succinate + CoA <=> ADP + Orthophosphate + Succinyl-CoA (R00405, EC 6.2.1.5). Catalysed by succinyl-CoA synthetase alpha subunit: sucD (ABWH90_12870); succinyl-CoA synthetase beta subunit: sucC (ABWH90_12885).
  Oxaloacetate + Acetyl-CoA <=> Citrate. Citrate + CoA <=> Acetyl-CoA + H2O + Oxaloacetate (R00351, EC 2.3.3.1). Catalysed by citrate synthase: gltA (ABWH90_09180).
  2-Oxoglutarate <=> L-Glutamate. L-Glutamate + NADP+ + H2O <=> 2-Oxoglutarate + Ammonia + NADPH + H+ (R00248, EC 1.4.1.13). Catalysed by glutamate synthase (NADPH) large chain: gltB (ABWH90_16830); glutamate synthase (NADPH) small chain: ABWH90_16845.
  Glycine <=> L-Serine. 5,10-Methylenetetrahydrofolate + Glycine + H2O <=> Tetrahydrofolate + L-Serine (R00945, EC 2.1.2.1). Catalysed by glycine hydroxymethyltransferase: glyA (ABWH90_10740).
  L-Serine <=> Hydroxypyruvate. L-Serine + Glyoxylate <=> Hydroxypyruvate + Glycine (R00588, EC 2.6.1.45). Catalysed by alanine-glyoxylate transaminase / serine-glyoxylate transaminase / serine-pyruvate transaminase: ABWH90_06755, ABWH90_11720.
  2-Phospho-D-glycerate <=> Phosphoenolpyruvate. 2-Phospho-D-glycerate <=> Phosphoenolpyruvate + H2O (R00658, EC 4.2.1.11). Catalysed by enolase 1/2/3: eno (ABWH90_09225).
  Phenylacetic acid <=> Phenylacetyl-CoA. ATP + Phenylacetic acid + CoA <=> AMP + Diphosphate + Phenylacetyl-CoA (R02539, EC 6.2.1.30). Catalysed by phenylacetate-CoA ligase: paaK (ABWH90_16605).
  Phenylacetyl-CoA <=> 2-(1,2-Epoxy-1,2-dihydrophenyl)acetyl-CoA. Phenylacetyl-CoA + Oxygen + NADPH + H+ <=> 2-(1,2-Epoxy-1,2-dihydrophenyl)acetyl-CoA + H2O + NADP+ (R09838, EC 1.14.13.149). Catalysed by ring-1,2-phenylacetyl-CoA epoxidase subunit PaaA: paaA (ABWH90_16585); ring-1,2-phenylacetyl-CoA epoxidase subunit PaaB: paaB (ABWH90_16580); ring-1,2-phenylacetyl-CoA epoxidase subunit PaaC: paaC (ABWH90_16575); ring-1,2-phenylacetyl-CoA epoxidase subunit PaaD: paaD (ABWH90_16570).
  3-Oxoadipyl-CoA <=> Succinyl-CoA. Succinyl-CoA + Acetyl-CoA <=> CoA + 3-Oxoadipyl-CoA (R00829, EC 2.3.1.174). Catalysed by 3-oxoadipyl-CoA thiolase: pcaF (ABWH90_01655).
  Acetate <=> Acetyl-CoA. ATP + Acetate + CoA <=> AMP + Diphosphate + Acetyl-CoA (R00235, EC 6.2.1.1). Catalysed by acetyl-CoA synthetase: acs (ABWH90_14335).
  10-Formyltetrahydrofolate <=> 5,10-Methenyltetrahydrofolate. 5,10-Methenyltetrahydrofolate + H2O <=> 10-Formyltetrahydrofolate + H+ (R01655, EC 3.5.4.9). Catalysed by methylenetetrahydrofolate dehydrogenase (NADP+) / methenyltetrahydrofolate cyclohydrolase: folD (ABWH90_12430).
  5,10-Methenyltetrahydrofolate <=> 5,10-Methylenetetrahydrofolate. 5,10-Methylenetetrahydrofolate + NADP+ <=> 5,10-Methenyltetrahydrofolate + NADPH (R01220, EC 1.5.1.5). Catalysed by methylenetetrahydrofolate dehydrogenase (NADP+) / methenyltetrahydrofolate cyclohydrolase: folD.
  (2R)-3-Sulfolactate <=> 3-Sulfopyruvate. (2R)-3-Sulfolactate + NAD+ <=> 3-Sulfopyruvate + NADH + H+ (R07136, EC 1.1.1.37). Catalysed by malate dehydrogenase: mdh.
  4-Phospho-L-aspartate <=> L-Aspartate 4-semialdehyde. L-Aspartate 4-semialdehyde + Orthophosphate + NADP+ <=> 4-Phospho-L-aspartate + NADPH + H+ (R02291, EC 1.2.1.11). Catalysed by aspartate-semialdehyde dehydrogenase: ABWH90_17780.
  D-Galacturonate <=> D-Tagaturonate (R01983, EC 5.3.1.12). Catalysed by glucuronate isomerase: uxaC (ABWH90_13530).
  2-Oxo-2,3-dihydrofuran-5-acetate <=> 3-Oxoadipate. 2-Oxo-2,3-dihydrofuran-5-acetate + H2O <=> 3-Oxoadipate (R02991, EC 3.1.1.24). Catalysed by 3-oxoadipate enol-lactonase: pcaD (ABWH90_09815).
  Nitrite <=> Nitrate. Nitrite + Acceptor + H2O <=> Nitrate + Reduced acceptor (R00798, EC 1.7.99.-). Catalysed by nitrate reductase / nitrite oxidoreductase, beta subunit: narH (ABWH90_01865); nitrate reductase gamma subunit: narI (ABWH90_01855).
  Nitrate <=> Nitrite. Nitrate + Hydroquinone <=> Nitrite + Quinone + H2O (R09497, EC 1.7.5.1). Catalysed by nitrate reductase / nitrite oxidoreductase, beta subunit: narH; nitrate reductase gamma subunit: narI.
  Acetaldehyde <=> Acetate. Acetaldehyde + NAD+ + H2O <=> Acetate + NADH + H+ (R00710, EC 1.2.1.3). Catalysed by aldehyde dehydrogenase (NAD+): ABWH90_18440.
  Glycolate <=> Glyoxylate. Glycolate + Oxygen <=> Glyoxylate + Hydrogen peroxide (R00475, EC 1.1.3.15). Catalysed by glycolate dehydrogenase iron-sulfur subunit: glcF (ABWH90_12765).
  Glycolate <=> Glyoxylate. Glycolate + Acceptor <=> Glyoxylate + Reduced acceptor (R00476, EC 1.1.99.14). Catalysed by glycolate dehydrogenase iron-sulfur subunit: glcF.
  Fumarate + Acetoacetate <=> 4-Fumarylacetoacetate. Acetoacetate + Fumarate <=> 4-Fumarylacetoacetate + H2O (R01364, EC 3.7.1.2). Catalysed by fumarylacetoacetase: fahA (ABWH90_14155).
  Pyruvate <=> Phosphoenolpyruvate. ATP + Pyruvate <=> ADP + Phosphoenolpyruvate (R00200, EC 2.7.1.40). Catalysed by pyruvate kinase: pyk (ABWH90_15510).
  Pyruvate <=> Acetyl-CoA. Pyruvate + CoA + NAD+ <=> Acetyl-CoA + CO2 + NADH + H+ (R00209, EC 1.2.1.104). Catalysed by pyruvate dehydrogenase E1 component subunit alpha: pdhA (ABWH90_09680); dihydrolipoyl dehydrogenase: lpdA (ABWH90_05500), lpdA (ABWH90_12845).
  Oxaloacetate + Glycine <=> Glyoxylate + L-Aspartate. Glycine + Oxaloacetate <=> Glyoxylate + L-Aspartate (R00373, EC 2.6.1.35). Catalysed by glycine---oxaloacetate transaminase: bhcA (ABWH90_03490).
  L-Glutamate <=> L-Glutamine. 2 L-Glutamate + NADP+ <=> L-Glutamine + 2-Oxoglutarate + NADPH + H+ (R00114, EC 1.4.1.13). Catalysed by glutamate synthase (NADPH) large chain: gltB; glutamate synthase (NADPH) small chain: ABWH90_16845.
  2-Oxoglutarate <=> Succinyl-CoA. 2-Oxoglutarate + CoA + NAD+ <=> Succinyl-CoA + CO2 + NADH + H+ (R08549, EC 1.2.1.105). Catalysed by dihydrolipoyl dehydrogenase: lpdA; 2-oxoglutarate dehydrogenase E2 component (dihydrolipoamide succinyltransferase): odhB (ABWH90_12855).
  L-Glutamate <=> L-Glutamyl-tRNA(Glu). tRNA(Glu) + L-Glutamate + ATP <=> L-Glutamyl-tRNA(Glu) + Diphosphate + AMP (R05578, EC 6.1.1.17). Catalysed by glutamyl-tRNA synthetase: gltX (ABWH90_09175), gltX (ABWH90_13875).
  5-Aminolevulinate <=> Porphobilinogen. 2 5-Aminolevulinate <=> Porphobilinogen + 2 H2O (R00036, EC 4.2.1.24). Catalysed by porphobilinogen synthase: hemB (ABWH90_07265).
  Porphobilinogen <=> Hydroxymethylbilane. 4 Porphobilinogen + H2O <=> Hydroxymethylbilane + 4 Ammonia (R00084, EC 2.5.1.61). Catalysed by hydroxymethylbilane synthase: hemC (ABWH90_15120).
  3-Phospho-D-glycerate <=> 3-Phosphonooxypyruvate. 3-Phospho-D-glycerate + NAD+ <=> 3-Phosphonooxypyruvate + NADH + H+ (R01513, EC 1.1.1.95). Catalysed by D-3-phosphoglycerate dehydrogenase / 2-oxoglutarate reductase: serA (ABWH90_16705).
  L-Serine <=> O-Acetyl-L-serine. L-Serine + Acetyl-CoA <=> O-Acetyl-L-serine + CoA (R00586, EC 2.3.1.30). Catalysed by serine O-acetyltransferase: cysE (ABWH90_09875).
  L-Serine <=> 5,10-Methylenetetrahydromethanopterin. L-Serine + 5,6,7,8-Tetrahydromethanopterin <=> 5,10-Methylenetetrahydromethanopterin + Glycine + H2O (R09099, EC 2.1.2.1). Catalysed by glycine hydroxymethyltransferase: glyA.
  2-Phospho-D-glycerate <=> 3-Phospho-D-glycerate (R01518, EC 5.4.2.12). Catalysed by 2,3-bisphosphoglycerate-independent phosphoglycerate mutase: gpmI (ABWH90_16410).
  alpha-D-Glucose 6-phosphate <=> beta-D-Fructose 6-phosphate (R02740, EC 5.3.1.9). Catalysed by glucose-6-phosphate isomerase: pgi.
  Homogentisate <=> 4-Maleylacetoacetate. Homogentisate + Oxygen <=> 4-Maleylacetoacetate (R02519, EC 1.13.11.5). Catalysed by homogentisate 1,2-dioxygenase: hmgA (ABWH90_18470).
  4-Maleylacetoacetate <=> 4-Fumarylacetoacetate (R03181, EC 5.2.1.2). Catalysed by maleylacetoacetate isomerase: maiA (ABWH90_14185).
  3,4-Dihydroxybenzoate <=> 3-Carboxy-cis,cis-muconate. 3,4-Dihydroxybenzoate + Oxygen <=> 3-Carboxy-cis,cis-muconate (R01631, EC 1.13.11.3). Catalysed by protocatechuate 3,4-dioxygenase, alpha subunit: pcaG (ABWH90_14395); protocatechuate 3,4-dioxygenase, beta subunit: pcaH (ABWH90_14390).
  Formate <=> CO2. Formate + NAD+ <=> H+ + CO2 + NADH (R00519, EC 1.17.1.9). Catalysed by formate dehydrogenase iron-sulfur subunit: fdh3B (ABWH90_08165); formate dehydrogenase beta subunit: ABWH90_03345.
  4-Hydroxybenzoate <=> 3,4-Dihydroxybenzoate. 4-Hydroxybenzoate + Oxygen + NADPH + H+ <=> 3,4-Dihydroxybenzoate + NADP+ + H2O (R01298, EC 1.14.13.2). Catalysed by p-hydroxybenzoate 3-monooxygenase: pobA (ABWH90_14385).
  S-Formylglutathione <=> Formate. S-Formylglutathione + H2O <=> Formate + Glutathione (R00527, EC 3.1.2.12). Catalysed by S-formylglutathione hydrolase: fghA (ABWH90_17405).
  5-Hydroxyisourate <=> 5-Hydroxy-2-oxo-4-ureido-2,5-dihydro-1H-imidazole-5-carboxylate. 5-Hydroxyisourate + H2O <=> 5-Hydroxy-2-oxo-4-ureido-2,5-dihydro-1H-imidazole-5-carboxylate (R06601, EC 3.5.2.17). Catalysed by 5-hydroxyisourate hydrolase: uraH (ABWH90_07935).
  3'-Phosphoadenylyl sulfate <=> Adenylyl sulfate. 3'-Phosphoadenylyl sulfate + H2O <=> Adenylyl sulfate + Orthophosphate (R00508, EC 3.1.3.7). Catalysed by 3'(2'), 5'-bisphosphate nucleotidase: cysQ (ABWH90_16940).
  O-Succinyl-L-homoserine + Hydrogen sulfide <=> L-Homocysteine + Succinate (R01288, EC 2.5.1.-). Catalysed by O-succinylhomoserine sulfhydrylase: metZ (ABWH90_04665).
  Thiosulfate <=> Sulfite. Thiosulfate + Cyanide ion <=> Sulfite + Thiocyanate (R01931, EC 2.8.1.1). Catalysed by thiosulfate/3-mercaptopyruvate sulfurtransferase: sseA (ABWH90_18385).
  D-Glucose 1-phosphate <=> UDP-glucose. UTP + D-Glucose 1-phosphate <=> Diphosphate + UDP-glucose (R00289, EC 2.7.7.9). Catalysed by UTP--glucose-1-phosphate uridylyltransferase: galU (ABWH90_16925).
  O-Phospho-L-serine <=> L-Serine. O-Phospho-L-serine + H2O <=> L-Serine + Orthophosphate (R00582, EC 3.1.3.3). Catalysed by phosphoserine phosphatase: serB (ABWH90_16820).
  Ethanol <=> Acetaldehyde. Ethanol + NAD+ <=> Acetaldehyde + NADH + H+ (R00754, EC 1.1.1.1). Catalysed by alcohol dehydrogenase, propanol-preferring: adhP (ABWH90_15705).
  D-Glucose 1-phosphate <=> alpha-D-Glucose 6-phosphate (R00959, EC 5.4.2.2). Catalysed by phosphomannomutase / phosphoglucomutase: ABWH90_13985.
  myo-Inositol <=> 2,4,6/3,5-Pentahydroxycyclohexanone. myo-Inositol + NAD+ <=> 2,4,6/3,5-Pentahydroxycyclohexanone + NADH + H+ (R01183, EC 1.1.1.18). Catalysed by myo-inositol 2-dehydrogenase / D-chiro-inositol 1-dehydrogenase: iolG (ABWH90_14400).
  2-Deoxy-5-keto-D-gluconic acid <=> 2-Deoxy-5-keto-D-gluconic acid 6-phosphate. 2-Deoxy-5-keto-D-gluconic acid + ATP <=> 2-Deoxy-5-keto-D-gluconic acid 6-phosphate + ADP (R05661, EC 2.7.1.92). Catalysed by 5-dehydro-2-deoxygluconokinase: iolC (ABWH90_14415).
  D-Glucuronate <=> D-Fructuronate (R01482, EC 5.3.1.12). Catalysed by glucuronate isomerase: uxaC.
  Pyridoxamine <=> Pyridoxal. Pyridoxamine + H2O + Oxygen <=> Pyridoxal + Ammonia + Hydrogen peroxide (R01710, EC 1.4.3.5). Catalysed by pyridoxamine 5'-phosphate oxidase: pdxH (ABWH90_05825).
  Pyridoxine <=> Pyridoxal. Pyridoxine + Oxygen <=> Pyridoxal + Hydrogen peroxide (R01711, EC 1.4.3.5). Catalysed by pyridoxamine 5'-phosphate oxidase: pdxH.
  O-Phospho-L-homoserine <=> L-Threonine. O-Phospho-L-homoserine + H2O <=> L-Threonine + Orthophosphate (R01466, EC 4.2.3.1). Catalysed by threonine synthase: thrC (ABWH90_03580).
  L-Homoserine <=> O-Succinyl-L-homoserine. Succinyl-CoA + L-Homoserine <=> CoA + O-Succinyl-L-homoserine (R01777, EC 2.3.1.46). Catalysed by homoserine O-succinyltransferase/O-acetyltransferase: metA (ABWH90_07860).
  LL-2,6-Diaminoheptanedioate <=> meso-2,6-Diaminoheptanedioate (R02735, EC 5.1.1.7). Catalysed by diaminopimelate epimerase: dapF (ABWH90_16110).
  meso-2,6-Diaminoheptanedioate <=> L-Lysine. meso-2,6-Diaminoheptanedioate <=> L-Lysine + CO2 (R00451, EC 4.1.1.20). Catalysed by diaminopimelate decarboxylase: lysA (ABWH90_15290).
  2-Carboxy-2,5-dihydro-5-oxofuran-2-acetate <=> 2-Oxo-2,3-dihydrofuran-5-acetate. 2-Carboxy-2,5-dihydro-5-oxofuran-2-acetate <=> 2-Oxo-2,3-dihydrofuran-5-acetate + CO2 (R03470, EC 4.1.1.44). Catalysed by 4-carboxymuconolactone decarboxylase: ABWH90_03230.
  2,3,4,5-Tetrahydrodipicolinate <=> (2S,4S)-4-Hydroxy-2,3,4,5-tetrahydrodipicolinate. 2,3,4,5-Tetrahydrodipicolinate + NAD+ + H2O <=> (2S,4S)-4-Hydroxy-2,3,4,5-tetrahydrodipicolinate + NADH + H+ (R04198, EC 1.17.1.8). Catalysed by 4-hydroxy-tetrahydrodipicolinate reductase: dapB (ABWH90_18220).
  2,3,4,5-Tetrahydrodipicolinate <=> (2S,4S)-4-Hydroxy-2,3,4,5-tetrahydrodipicolinate. 2,3,4,5-Tetrahydrodipicolinate + NADP+ + H2O <=> (2S,4S)-4-Hydroxy-2,3,4,5-tetrahydrodipicolinate + NADPH + H+ (R04199, EC 1.17.1.8). Catalysed by 4-hydroxy-tetrahydrodipicolinate reductase: dapB.
  2,3,4,5-Tetrahydrodipicolinate <=> N-Succinyl-2-L-amino-6-oxoheptanedioate. Succinyl-CoA + 2,3,4,5-Tetrahydrodipicolinate + H2O <=> CoA + N-Succinyl-2-L-amino-6-oxoheptanedioate (R04365, EC 2.3.1.117). Catalysed by 2,3,4,5-tetrahydropyridine-2,6-dicarboxylate N-succinyltransferase: dapD (ABWH90_16260).
  N-Succinyl-LL-2,6-diaminoheptanedioate <=> N-Succinyl-2-L-amino-6-oxoheptanedioate. N-Succinyl-LL-2,6-diaminoheptanedioate + 2-Oxoglutarate <=> N-Succinyl-2-L-amino-6-oxoheptanedioate + L-Glutamate (R04475, EC 2.6.1.17). Catalysed by acetylornithine/N-succinyldiaminopimelate aminotransferase: ABWH90_12240.
  Chloroacetaldehyde <=> Chloroacetic acid. Chloroacetaldehyde + NAD+ + H2O <=> Chloroacetic acid + NADH + H+ (R05286, EC 1.2.1.3). Catalysed by aldehyde dehydrogenase (NAD+): ABWH90_18440.
  Chloroacetic acid <=> Glycolate. Chloroacetic acid + H2O <=> Glycolate + Hydrochloric acid (R05287, EC 3.8.1.2). Catalysed by 2-haloacid dehalogenase: ABWH90_09840.
  trans-3-Chloro-2-propene-1-ol <=> trans-3-Chloroallyl aldehyde. trans-3-Chloro-2-propene-1-ol + NAD+ <=> trans-3-Chloroallyl aldehyde + NADH + H+ (R05233, EC 1.1.1.1). Catalysed by alcohol dehydrogenase, propanol-preferring: adhP.
  trans-3-Chloroallyl aldehyde <=> trans-3-Chloroacrylic acid. trans-3-Chloroallyl aldehyde + H2O <=> trans-3-Chloroacrylic acid + 2 H+ (R05237, EC 1.2.1.3). Catalysed by aldehyde dehydrogenase (NAD+): ABWH90_18440.
  cis-3-Chloro-2-propene-1-ol <=> cis-3-Chloroallyl aldehyde. cis-3-Chloro-2-propene-1-ol + NAD+ <=> cis-3-Chloroallyl aldehyde + NADH + H+ (R05234, EC 1.1.1.1). Catalysed by alcohol dehydrogenase, propanol-preferring: adhP.
  cis-3-Chloroallyl aldehyde <=> cis-3-Chloroacrylic acid. cis-3-Chloroallyl aldehyde + H2O <=> cis-3-Chloroacrylic acid + 2 H+ (R05238, EC 1.2.1.3). Catalysed by aldehyde dehydrogenase (NAD+): ABWH90_18440.
  Lactoyl-CoA <=> (S)-Lactate. Lactoyl-CoA + Acetate <=> (S)-Lactate + Acetyl-CoA (R05508, EC 2.8.3.1). Catalysed by propionate CoA-transferase: ABWH90_14210.
  1-Hydroxymethylnaphthalene <=> 1-Naphthaldehyde. 1-Hydroxymethylnaphthalene + NAD+ <=> 1-Naphthaldehyde + NADH + H+ (R06917, EC 1.1.1.1). Catalysed by alcohol dehydrogenase, propanol-preferring: adhP.
  (2-Naphthyl)methanol <=> 2-Naphthaldehyde. (2-Naphthyl)methanol + NAD+ <=> 2-Naphthaldehyde + NADH + H+ (R06927, EC 1.1.1.1). Catalysed by alcohol dehydrogenase, propanol-preferring: adhP.
  1D-chiro-Inositol <=> 1-Keto-D-chiro-inositol. 1D-chiro-Inositol + NAD+ <=> 1-Keto-D-chiro-inositol + NADH + H+ (R09951, EC 1.1.1.369). Catalysed by myo-inositol 2-dehydrogenase / D-chiro-inositol 1-dehydrogenase: iolG.

[Modules complete in this genome]
  Pentose phosphate pathway (Pentose phosphate cycle) (M00004)
  Pentose phosphate pathway, oxidative phase, glucose-6P => ribulose-5P (M00006)
  Pentose phosphate pathway, non-oxidative phase, fructose-6P => ribose-5P (M00007)
  Entner-Doudoroff pathway, glucose-6P => glyceraldehyde-3P + pyruvate (M00008)
  Ethylmalonyl pathway (M00373)
  CAM (Crassulacean acid metabolism), light (M00169)
